One subsystem of AGORA2 Streptococcus agalactiae CCUG 44077, a genome-scale metabolic model of Streptococcus agalactiae CCUG 44077, version 2.01: 12 reactions and 15 genes.

1. 3,4-Dihydroxy-2-butanone-4-phosphate synthase, EC 4.1.99.12
   D-ribulose 5-phosphate(2-) → 3,4-dihydroxy-2-butanone 4-phosphate + Formate + H+  (cytosol)
   Genes: SAG0070_RS111815 and SAG0070_RS111815
   MetaNetX MNXR26412

2. riboflavin synthase, EC 2.5.1.9
   4-(1-D-Ribitylamino)-5-aminouracil + 3,4-dihydroxy-2-butanone 4-phosphate → 6,7-Dimethyl-8-(1-D-ribityl)lumazine + 2 H2O + phosphate  (cytosol)
   Genes: SAG0070_RS111820 or ribH [WP_000152414.1]
   MetaNetX MNXR82301

3. riboflavin synthase, EC 2.5.1.9
   2 6,7-Dimethyl-8-(1-D-ribityl)lumazine → 4-(1-D-Ribitylamino)-5-aminouracil + Riboflavin  (cytosol)
   Genes: SAG0070_RS111810
   MetaNetX MNXR84099

4. Riboflavin Kinase, EC 2.7.1.26
   ATP + Riboflavin → ADP + FMN + H+  (cytosol)
   Genes: SAG0070_RS114350 and SAG0070_RS114350
   KEGG R00549; MetaNetX MNXR103429

5. FMN Adenylyltransferase, EC 2.7.7.2
   ATP + FMN + H+ → FAD + Diphosphate  (cytosol)
   Genes: SAG0070_RS114350 and SAG0070_RS114350
   Rhea 17240; KEGG R00161; MetaNetX MNXR95501

6. FMN reductase, EC 1.5.1.29
   FMN + H+ + NADH → Reduced FMN + NAD+  (cytosol)
   Genes: WP_000673645.1 or QOR44_RS05405 [WP_000766628.1]
   MetaNetX MNXR69003

7. GTP cyclohydrolase II, EC 3.5.4.25
   GTP + 3 H2O → 2,5-Diamino-6-hydroxy-4-(5-phosphoribosylamino)-pyrimidine + Formate + 2 H+ + Diphosphate  (cytosol)
   Genes: SAG0070_RS111815
   MetaNetX MNXR2835

8. diaminohydroxyphosphoribosylaminopyrimidine deaminase, EC 3.5.4.26
   2,5-Diamino-6-hydroxy-4-(5-phosphoribosylamino)-pyrimidine + H2O + H+ → 5-Amino-6-(5-phosphoribosylamino)uracil + Ammonium  (cytosol)
   Genes: SAG0070_RS111805 and SAG0070_RS111805
   MetaNetX MNXR82287

9. 5-amino-6-(5-phosphoribosylamino)uracil reductase, EC 1.1.1.193
   5-Amino-6-(5-phosphoribosylamino)uracil + H+ + NADPH → 5-Amino-6-(5-phosphoribitylamino)uracil + NADP+  (cytosol)
   Genes: SAG0070_RS111805 or SAG0070_RS111805
   MetaNetX MNXR745

10. pyrimidine phosphatase, EC 3.1.3.-
   5-Amino-6-(5-phosphoribitylamino)uracil + H2O → 4-(1-D-Ribitylamino)-5-aminouracil + phosphate  (cytosol)
   MetaNetX MNXR4352

11. GTP diphosphokinase, EC 2.7.6.5
   ATP + GTP → AMP + Guanosine 3-diphosphate 5-triphosphate + H+  (cytosol)
   Genes: SAG0070_RS115300 or (SAG0070_RS118030 or WP_000891067.1 or SAG0070_RS114745 or WP_000237875.1 or WP_000061344.1)
   MetaNetX MNXR69192

12. 5-Nucleotidase (dTMP), EC 3.1.3.35, 3.1.3.5, 3.1.3.89
   H2O + NMN → phosphate + N-Ribosylnicotinamide  (cytosol)
   Genes: SAG0070_RS118050
   MetaNetX MNXR15016

Subsystem: Vitamin B2 metabolism